alpha-Linolenic acid metabolism in Pongo abelii
Subsystem of Path2Models BMID000000140269, a genome-scale metabolic model of Pongo abelii. It holds 9 reactions and 24 genes.
The model assigns no subsystems; reactions are grouped by the KEGG pathway of their KEGG reaction, so a group may be only a fragment of its pathway. Arrows are two-way because the pipeline did not curate directions.

1. R07896, EC 1.3.3.6
   FADH2 + OPC4-trans-2-enoyl-CoA ⇌ OPC4-CoA + FAD  (intracellular)
   Genes: ACOX1 or ACOX3 or ACOX1

2. R07895, EC 2.3.1.16
   CoA + OPC6-3-ketoacyl-CoA ⇌ acetyl-CoA(4-) + OPC4-CoA  (intracellular)
   Genes: ACAA1

3. R07899, EC 2.3.1.16
   CoA + OPC4-3-ketoacyl-CoA ⇌ acetyl-CoA(4-) + jasmonoyl-CoA  (intracellular)
   Genes: ACAA1

4. R07891, EC 2.3.1.16
   CoA + OPC8-3-ketoacyl-CoA ⇌ acetyl-CoA(4-) + OPC6-CoA  (intracellular)
   Genes: ACAA1

5. R07892, EC 1.3.3.6
   FADH2 + OPC6-trans-2-enoyl-CoA ⇌ OPC6-CoA + FAD  (intracellular)
   Genes: ACOX1 or ACOX3 or ACOX1

6. R07888, EC 1.3.3.6
   FADH2 + OPC8-trans-2-enoyl-CoA ⇌ OPC8-CoA + FAD  (intracellular)
   Genes: ACOX1 or ACOX3 or ACOX1

7. R07861, EC 1.14.19.-
   2 H2O + stearidonate + an oxidized electron acceptor ⇌ AH2 + dioxygen + alpha-linolenate  (intracellular)
   Genes: FADS2

8. R07859, EC 3.1.1.4
   alpha-linolenate + 1-acylglycerophosphocholine ⇌ a 1,2-diacyl-sn-glycero-3-phosphocholine + H2O  (intracellular)
   Genes: PLA2G4A or PLAAT3 or PLA2G4C or PLA2G12B or PLA2G12A or PLA2G6 or PLA2G1B or PLA2G4B or PLA2G4F or PLA2G4E or PLA2G2F or PLA2G4D or 100456441 or PLA2G2D or PLA2G2C or PLA2G2E or PLA2G3 or PLA2G5 or PLB1 or PLA2G2A

9. R07860, EC 3.1.1.32
   2-acylglycerophosphocholine + alpha-linolenate ⇌ a 1,2-diacyl-sn-glycero-3-phosphocholine + H2O  (intracellular)
   Genes: PLAAT3 or PLA2G4A or PLA2G4C or PLA2G12B or PLA2G12A or PLA2G6 or PLA2G1B or PLA2G4B or PLA2G4F or PLA2G4E or PLA2G2F or PLA2G4D or 100456441 or PLA2G2D or PLA2G2C or PLA2G2E or PLA2G3 or PLA2G5 or PLB1 or PLA2G2A

Genes: ACOX1, ACOX3, ACAA1, PLA2G4A, PLAAT3, PLA2G4C, PLA2G12B, PLA2G12A, PLA2G6, PLA2G1B, PLA2G4B, PLA2G4F, PLA2G4E, PLA2G2F, PLA2G4D, 100456441, PLA2G2D, PLA2G2C, PLA2G2E, PLA2G3, PLA2G5, PLB1, PLA2G2A, FADS2